One subsystem of P2_C4 (Mvgnu/glyclact), a genome-scale metabolic model of an organism or community that the file does not name: 4 reactions and 4 genes.
The model file names no subsystems; reactions are grouped by the subsystem or pathway that their identifiers have in BiGG, VMH, KEGG or MetaCyc, so a group may be only a fragment of its pathway.

1. Fatty acid biosynthesis (n-C14:1)
   Dodecanoyl-ACP (n-C12:0ACP) + 2 H+ + Malonyl-[acyl-carrier protein] + NADPH => Acyl carrier protein + CO2 + H2O + NADP+ + Cis-tetradec-7-enoyl-[acyl-carrier protein] (n-C14:1)  (cytosol)
   Genes: FAMNLECB_00526 or FAMNLECB_04120

2. B-ketoacyl synthetase (octadecanoate), EC 2.3.1.41
   Acetyl-CoA + 23 H+ + 8 Malonyl CoA + 16 NADPH => 8 CO2 + 9 CoA + 7 H2O + 16 NADP+ + Octadecanoate (n-C18:0)  (cytosol)
   Genes: FAMNLECB_03009 and FAMNLECB_03500

3. B-ketoacyl synthetase (n-C18:1)
   Acetyl-CoA + 22 H+ + 8 Malonyl CoA + 15 NADPH => 8 CO2 + 9 CoA + 7 H2O + 15 NADP+ + Octadecenoate (n-C18:1)  (cytosol)
   Genes: FAMNLECB_03009 and FAMNLECB_03500

4. B-ketoacyl synthetase (n-C16:1)
   Acetyl-CoA + 19 H+ + 7 Malonyl CoA + 13 NADPH => 7 CO2 + 8 CoA + 6 H2O + Hexadecenoate (n-C16:1) + 13 NADP+  (cytosol)
   Genes: FAMNLECB_03009 and FAMNLECB_03500

Subsystem: Fatty acid synthesis